One subsystem of 76856.6 (emmamglass/Bacterial_Pathogens_GENRE_Database), a genome-scale metabolic model of Fusobacterium nucleatum subsp. nucleatum: 3 reactions and 1 gene.
The model file names no subsystems; reactions are grouped by the subsystem or pathway that their identifiers have in BiGG, VMH, KEGG or MetaCyc, so a group may be only a fragment of its pathway.
The model names genes by KEGG entries, such as paa:Paes_0023. These are probably homologs, not this organism's own genes.

1. RXN-7658, EC 1.3.1.-
   NADPH + H+ + Geranylgeranyl diphosphate ⇌ Dihydrogeranylgeranyl diphosphate + NADP  (cytosol)
   Genes: paa:Paes_0023

2. RXN-7659, EC 1.3.1.-
   NADPH + H+ + Dihydrogeranylgeranyl diphosphate ⇌ NADP + Tetrahydrogeranylgeranyl diphosphate  (cytosol)
   Genes: paa:Paes_0023

3. RXN-7660, EC 1.3.1.-
   Tetrahydrogeranylgeranyl diphosphate + NADPH + H+ ⇌ NADP + Phytyl diphosphate  (cytosol)
   Genes: paa:Paes_0023

Subsystem: phytyl diphosphate biosynthesis